AGORA2 Campylobacter jejuni subsp jejuni 1893, a genome-scale metabolic model of Campylobacter jejuni subsp jejuni 1893: subsystems with one or two reactions

Benzoate degradation
- 2-Hydroxymuconate <=> 4-Oxalocrotonate in the cytosol. 4-oxalocrotonate tautomerase (EC 5.3.2.6), encoded by CJE79_RS05885.
- 2-Carboxy-2,5-dihydro-5-oxofuran-2-acetate + proton => 5-Oxo-4,5-dihydrofuran-2-acetate + Carbon dioxide in the cytosol. 4-carboxymuconolactone decarboxylase (EC 4.1.1.44), encoded by CJE79_RS03505 or WP_002854779.1.

Butanoate metabolism
- 2-Oxoglutarate + proton + Nicotinamide adenine dinucleotide - reduced <=> 2-hydroxyglutarate + Nicotinamide adenine dinucleotide in the cytosol. 2-hydroxyglutarate dehydrogenase (EC 1.1.99.2), encoded by WP_002920452.1.

Aminobenzoate degradation
- 4-hydroxybenzoate + proton <=> Carbon dioxide + Phenol in the cytosol. 4 hydroxybenzoate carboxy lyase phenol forming, encoded by CJE79_RS07475.
- Benzamide + Water => benzoate + Ammonium in the cytosol. Acylamide aminohydrolase (EC 3.5.1.4), encoded by CJE79_RS01275.

Plant polysaccharide degradation
- Apigenin 7-O-beta-D-glucoside + UDP-apiose <=> Apigenin 7-O-[beta-D-apiosyl-(1->2)-beta-D-glucoside] + proton + UDP in the cytosol. UDP-apiose:apigenin 7-O-beta-D-glucoside 2-O-beta-D-apiofuranosyltransferase, encoded by CJE79_RS01545.

Steroid metabolism
- Acetyl-CoA + cortisol <=> Coenzyme A + Hydrocortisone acetate in the cytosol. Acetyl-CoA:cortisol O-acetyltransferase, encoded by WP_002852612.1.

Fatty acid oxidation
- acyl carrier protein + Acetyl-CoA <=> Acetyl-ACP + Coenzyme A in the cytosol. Acetyl Coenzyme A Acp Transacylase (EC 2.3.1.38), encoded by (CJE79_RS02695 or CJE79_RS00920) and CJE79_RS08400.
- O2 + Palmitoyl-CoA (n-C16:0CoA) + All-trans-Retinol => Retinyl Palmitate + Coenzyme A + Water in the cytosol. Palmitoyl-CoA:retinol O-acyltransferase, encoded by CJE79_RS03085 or WP_002858635.1.

Nucleotide salvage pathway
- Adenine + 5-Phospho-alpha-D-ribose 1-diphosphate => AMP + Diphosphate in the cytosol. Adenine Phosphoribosyltransferase (EC 2.4.2.7, 2.4.2.8), encoded by CJE79_RS00380 or WP_002894703.1.
- 5-Phospho-alpha-D-ribose 1-diphosphate + uracil => Diphosphate + UMP in the cytosol. uracil phosphoribosyltransferase (EC 2.4.2.9), encoded by unknown gene and (WP_002871653.1 or CJE79_RS02045).

Transport, extracellular
- Benzamide [extracellular space] <=> Benzamide [periplasm]. Benzamide diffusion extracellular to periplasm, no gene assigned.

C5-branched dibasic acid metabolism
- (3S)-Citryl-CoA <=> Acetyl-CoA + proton + Oxaloacetate in the cytosol. (3S)-citryl-CoA oxaloacetate-lyase (acetyl-CoA-forming), encoded by WP_002859067.1 or CJE79_RS07405.

Toluene degradation
- 4-Methylmuconolactone <=> 3-Methylmuconolactone in the cytosol. 4-Carboxymethyl-4-methylbut-2-en-1,4-olide methylmutase, encoded by WP_002852194.1.

Squalene and cholesterol synthesis
- (R)-5-Diphosphomevalonate + ATP => ADP + Carbon dioxide + Isopentenyl diphosphate + hydrogenphosphate in the cytosol. Diphosphomevalonate Decarboxylase, Cytosol, encoded by WP_002856507.1.
- Farnesyl diphosphate <=> alpha-Farnesene + Diphosphate in the cytosol. (2E,6E)-farnesyl-diphosphate diphosphate-lyase(alpha-farnesene-forming), encoded by WP_002851463.1 or CJE79_RS01830.

Bile acid metabolism
- Glycodeoxycholic Acid + Water => deoxycholic acid + Glycine + proton in the periplasm. Glycodeoxycholate hydrolysis by bile salt hydrolase (EC 3.5.1.24), periplasmatic, no gene assigned.
- Water + Taurodeoxycholic acid => deoxycholic acid + Taurine in the periplasm. Taurodeoxycholate hydrolysis by bile salt hydrolase (EC 3.5.1.24), periplasmatic, no gene assigned.

tRNA Charging
- L-Glutamyl-tRNA(Glu) + proton + Nicotinamide adenine dinucleotide phosphate - reduced => L-Glutamate 1-semialdehyde + Nicotinamide adenine dinucleotide phosphate + tRNA (Glu) in the cytosol. glutamyl-tRNA reductase (EC 1.2.1.70), encoded by CJE79_RS06670 or WP_002872007.1.
- ATP + L-glutamate + tRNA (Glu) => AMP + L-Glutamyl-tRNA(Glu) + Diphosphate in the cytosol. Glutamyl-tRNA synthetase (EC 6.1.1.17), encoded by CJE79_RS02035.

Geraniol degradation
- ATP + cis-Geranyl-CoA + Bicarbonate <=> ADP + proton + Isohexenyl-glutaconyl-CoA + hydrogenphosphate in the cytosol. geranoyl-CoA:carbon-dioxide ligase (ADP-forming), encoded by CJE79_RS07300.
- Water + Nicotinamide adenine dinucleotide + trans-Citral <=> Geranic acid + 2 proton + Nicotinamide adenine dinucleotide - reduced in the cytosol. geranial:NAD+ oxidoreductase, encoded by WP_002868665.1 or CJE79_RS04995.

Taurine and hypotaurine metabolism
- L-cysteate(1-) + proton => Carbon dioxide + Taurine in the cytosol. 3-Sulfoalanine Carboxy-Lyase (EC 4.1.1.15, 4.1.1.29), encoded by CJE79_RS03585 or WP_010891885.1.
- L-arginine + Taurine <=> Ornithine + Taurocyamine in the cytosol. L-arginine:taurine amidinotransferase, encoded by CJE79_RS05835 or WP_002896364.1.

Histone phosphorylation
- Protein serine <=> [Protein]-D-serine in the cytosol. [Protein]-L-serine epimerase, encoded by CJE79_RS01920 or WP_002871893.1.
- ATP + Protein histidine => ADP + proton + Protein N-pros-phosphohistidine in the cytosol. ATP:protein-L-histidine N(pi)-phosphotransferase, encoded by CJE79_RS03080 or WP_002852136.1.

Limonene and pinene degradation
- cis-2-Methyl-5-isopropylhexa-2,5-dienal + Water + Nicotinamide adenine dinucleotide <=> cis-2-Methyl-5-isopropylhexa-2,5-dienoic acid + 2 proton + Nicotinamide adenine dinucleotide - reduced in the cytosol. cis-2-Methyl-5-isopropylhexa-2,5-dienal dehydrogenase, encoded by CJE79_RS04995 or WP_002868665.1.
- Water + Nicotinamide adenine dinucleotide + trans-2-Methyl-5-isopropylhexa-2,5-dienal <=> 2 proton + Nicotinamide adenine dinucleotide - reduced + trans-2-Methyl-5-isopropylhexa-2,5-dienoic acid in the cytosol. trans-2-Methyl-5-isopropylhexa-2,5-dienal dehydrogenase, encoded by WP_002868665.1 or CJE79_RS04995.

Naphthalene degradation
- 2-Methylnaphthalene + Fumarate => Naphthyl-2-methyl-succinic acid in the cytosol. Spore photoproduct lyase (EC 4.1.99.-), encoded by WP_002852104.1.

Cyanoamino acid metabolism
- (Z)-Phenylacetaldehyde oxime <=> Benzyl cyanide + Water in the cytosol. (Z)-phenylacetaldehyde-oxime hydro-lyase, encoded by WP_002852617.1 or CJE79_RS03695.

Oxidative phosphorylation
- Water + Diphosphate => proton + 2 hydrogenphosphate in the cytosol. Inorganic Diphosphatase (EC 3.6.1.1), encoded by CJE79_RS04570 or WP_002852138.1.

Carbon fixation in photosynthetic organisms
- Water + Sedoheptulose 1,7-bisphosphate => hydrogenphosphate + Sedoheptulose 7-phosphate in the cytosol. Sedoheptulose 1,7-bisphosphate 1-phosphohydrolase, encoded by CJE79_RS01170.

Starch and sucrose metabolism
- 2 Sucrose <=> 1F-beta-D-Fructosylsucrose + D-glucose in the cytosol. Sucrose:sucrose 1F-beta-D-fructosyltransferase, encoded by CJE79_RS02800 or WP_002864197.1 or WP_002852389.1.

Isoquinoline alkaloid biosynthesis
- S-Adenosyl-L-methionine + Phospholipid olefinic fatty acid <=> S-Adenosyl-L-homocysteine + proton + Phospholipid methylene fatty acid in the cytosol. S-Adenosyl-L-methionine:unsaturated-phospholipid methyltransferase, encoded by CJE79_RS00940.

Selenoamino acid metabolism
- ATP + proton + selenate => Adenylylselenate + Diphosphate in the cytosol. Selenate Adenylyltransferase (EC 2.7.7.4), encoded by WP_002871705.1.
- ATP + Water + Selenide => AMP + hydrogenphosphate + Selenophosphate in the cytosol. Selenophosphate Synthase (EC 2.7.9.3), encoded by CJE79_RS06175.

Bile acid synthesis
- Nicotinamide adenine dinucleotide + 5beta-cholestane-3alpha,7alpha,26-triol <=> proton + Nicotinamide adenine dinucleotide - reduced + 3alpha,7alpha-dihydroxy-5beta-cholestan-26-al in the cytosol. Alcohol Dehydrogenase Bile Acid Biosynthesis, encoded by WP_002930206.1 or CJE79_RS03480.